Skeletal Muscle ['T3(81363)'] (ACabbia/tissueModels-distance): Xenobiotics metabolism
Organism: an organism or community that the file does not name
5 reactions and 1 gene.
The model file names no subsystems; reactions are grouped by the subsystem or pathway that their identifiers have in BiGG, VMH, KEGG or MetaCyc, so a group may be only a fragment of its pathway.

1. RN0021 (RN0021R)
   Benzo[a]pyrene-2,3-oxide + H2O ⇌ Benzo[a]pyrene-2,3-diol  (endoplasmic reticulum)
   Genes: HGNC:3401

2. RN0022 (RN0022R)
   Benzo[a]pyrene-4,5-oxide + H2O ⇌ Benzo[a]pyrene-4,5-diol  (endoplasmic reticulum)
   Genes: HGNC:3401

3. RN0023 (RN0023R)
   Benzo[a]pyrene-9,10-oxide + H2O ⇌ Benzo[a]pyrene-9,10-diol  (endoplasmic reticulum)
   Genes: HGNC:3401

4. RN0028 (RN0028R)
   7,12-Dimethylbenz[a]anthracene-3,4-oxide + H2O ⇌ 7,12-Dimethylbenz[a]anthracene-3,4-diol  (endoplasmic reticulum)
   Genes: HGNC:3401

5. RN0031 (RN0031R)
   Dibenzo[a,l]pyrene-11,12-epoxide + H2O ⇌ Dibenzo[a,l]pyrene-11,12-diol  (endoplasmic reticulum)
   Genes: HGNC:3401